stellatic acid biosynthesis in an organism or community that the file does not name
Subsystem of B_producta (DriesClose/Validation-PaRMMoSaHN), a genome-scale metabolic model of an organism or community that the file does not name. It holds 3 reactions and 1 gene.

1. Dimethylallyl-diphosphate:isopentenyl-diphosphate, EC 2.5.1.1
   Isopentenyldiphosphate + DMAPP <-> PPi + H+ + Geranyldiphosphate  (cytosol)
   Genes: OCPOBL_03600

2. Geranyl-diphosphate:isopentenyl-diphosphate geranyltrans-transferase, EC 2.5.1.10
   Isopentenyldiphosphate + Geranyldiphosphate -> PPi + H+ + Farnesyldiphosphate  (cytosol)
   Genes: OCPOBL_03600

3. trans,trans-Farnesyl-diphosphate:isopentenyl-diphosphate farnesyltranstransferase, EC 2.5.1.29
   Isopentenyldiphosphate + Farnesyldiphosphate -> PPi + H+ + Geranylgeranyl diphosphate  (cytosol)
   Genes: OCPOBL_03600